Pathway: Metabolic pathways - Magnetovirga frankeli (part 3 of 3)
KEGG pathway mfra01100
Organism: Magnetovirga frankeli (Prokaryotes > Bacteria > other Gammaproteobacteria > Magnetovirga)
Genes are placed on KEGG's reference pathway by orthology. The organism may not use every step.
Only part of this genome's gene assignments is listed here.

Further reactions:
* 7-Carboxy-7-carbaguanine <=> 7-Cyano-7-carbaguanine. 2 ATP + Ammonia + 7-Carboxy-7-carbaguanine <=> 2 AMP + 2 Diphosphate + 7-Cyano-7-carbaguanine (R09978, EC 6.3.4.20). Catalysed by 7-cyano-7-deazaguanine synthase: queC (D5125_00840).
* 7-Cyano-7-carbaguanine <=> 7-Aminomethyl-7-carbaguanine. 7-Aminomethyl-7-carbaguanine + 2 NADP+ <=> 7-Cyano-7-carbaguanine + 2 NADPH + 2 H+ (R07605, EC 1.7.1.13). Catalysed by 7-cyano-7-deazaguanine reductase: queF (D5125_09615).
* Acetyl phosphate <=> Acetyl-CoA. Acetyl-CoA + Orthophosphate <=> CoA + Acetyl phosphate (R00230, EC 2.3.1.8). Catalysed by phosphate acetyltransferase: pta (D5125_10225).
* Acetate <=> Acetyl-CoA. ATP + Acetate + CoA <=> AMP + Diphosphate + Acetyl-CoA (R00235, EC 6.2.1.1). Catalysed by acetyl-CoA synthetase: acs (D5125_13690).
* 10-Formyltetrahydrofolate <=> 5,10-Methenyltetrahydrofolate. 5,10-Methenyltetrahydrofolate + H2O <=> 10-Formyltetrahydrofolate + H+ (R01655, EC 3.5.4.9). Catalysed by methylenetetrahydrofolate dehydrogenase (NADP+) / methenyltetrahydrofolate cyclohydrolase: folD (D5125_11590).
* 5,10-Methenyltetrahydrofolate <=> 5,10-Methylenetetrahydrofolate. 5,10-Methylenetetrahydrofolate + NADP+ <=> 5,10-Methenyltetrahydrofolate + NADPH (R01220, EC 1.5.1.5). Catalysed by methylenetetrahydrofolate dehydrogenase (NADP+) / methenyltetrahydrofolate cyclohydrolase: folD.
* 5,10-Methylenetetrahydrofolate <=> 5-Methyltetrahydrofolate. 5-Methyltetrahydrofolate + NAD+ <=> 5,10-Methylenetetrahydrofolate + NADH + H+ (R07168, EC 1.5.1.54). Catalysed by methylenetetrahydrofolate reductase (NADH): metF (D5125_04180).
* IMP <=> Inosine. IMP + H2O <=> Inosine + Orthophosphate (R01126, EC 3.1.3.5, 3.1.3.-). Catalysed by 5'/3'-nucleotidase: surE (D5125_12375); GMP/IMP 5'-nucleotidase: yrfG (D5125_11140).
* AMP <=> Adenosine. AMP + H2O <=> Adenosine + Orthophosphate (R00183, EC 3.1.3.5). Catalysed by 5'/3'-nucleotidase: surE.
* Thiamin monophosphate <=> Thiamine. Thiamin monophosphate + H2O <=> Thiamine + Orthophosphate (R02135, EC 3.1.3.100). Catalysed by ribosome biogenesis GTPase / thiamine phosphate phosphatase: rsgA (D5125_01325).
* UDP-N-acetyl-alpha-D-glucosamine <=> UDP-2-acetamido-2,6-dideoxy-beta-L-arabino-hexos-4-ulose. UDP-N-acetyl-alpha-D-glucosamine <=> UDP-2-acetamido-2,6-dideoxy-beta-L-arabino-hexos-4-ulose + H2O (R09697, EC 4.2.1.115). Catalysed by UDP-N-acetylglucosamine 4,6-dehydratase: pseB (D5125_09945).
* Orotate + 5-Phospho-alpha-D-ribose 1-diphosphate <=> Orotidine 5'-phosphate. Orotidine 5'-phosphate + Diphosphate <=> Orotate + 5-Phospho-alpha-D-ribose 1-diphosphate (R01870, EC 2.4.2.10). Catalysed by orotate phosphoribosyltransferase: pyrE (D5125_03245).
* Orotidine 5'-phosphate <=> UMP. Orotidine 5'-phosphate <=> UMP + CO2 (R00965, EC 4.1.1.23). Catalysed by orotidine-5'-phosphate decarboxylase: pyrF (D5125_12560).
* L-Threonine <=> 2-Oxobutanoate. L-Threonine <=> 2-Oxobutanoate + Ammonia (R00996, EC 4.3.1.19). Catalysed by threonine dehydratase: ilvA (D5125_08365).
* L-Serine <=> O-Acetyl-L-serine. L-Serine + Acetyl-CoA <=> O-Acetyl-L-serine + CoA (R00586, EC 2.3.1.30). Catalysed by serine O-acetyltransferase: cysE (D5125_05225).
* dUTP <=> dUMP. dUTP + H2O <=> dUMP + Diphosphate (R02100, EC 3.6.1.23). Catalysed by dUTP diphosphatase: dut (D5125_03230).
* dUMP <=> dTMP. dUMP + 5,10-Methylenetetrahydrofolate <=> Dihydrofolate + dTMP (R02101, EC 2.1.1.45). Catalysed by thymidylate synthase: D5125_08225.
* Indoleglycerol phosphate <=> L-Tryptophan. L-Serine + Indoleglycerol phosphate <=> L-Tryptophan + D-Glyceraldehyde 3-phosphate + H2O (R02722, EC 4.2.1.20). Catalysed by tryptophan synthase alpha chain: D5125_14145; tryptophan synthase beta chain: trpB.
* L-2,4-Diaminobutanoate <=> N(gamma)-Acetyldiaminobutyrate. L-2,4-Diaminobutanoate + Acetyl-CoA <=> N(gamma)-Acetyldiaminobutyrate + CoA (R06978, EC 2.3.1.178). Catalysed by L-2,4-diaminobutyric acid acetyltransferase: ectA (D5125_01555).
* Sedoheptulose 7-phosphate <=> D-glycero-beta-D-manno-Heptose 7-phosphate (R05645, EC 5.3.1.28). Catalysed by D-sedoheptulose 7-phosphate isomerase: D5125_13320.
* L-Tyrosine <=> 3-(4-Hydroxyphenyl)pyruvate. L-Tyrosine + 2-Oxoglutarate <=> 3-(4-Hydroxyphenyl)pyruvate + L-Glutamate (R00734, EC 2.6.1.9). Catalysed by histidinol-phosphate aminotransferase: D5125_15640.
* GTP <=> (8S)-3',8-Cyclo-7,8-dihydroguanosine 5'-triphosphate. GTP + S-Adenosyl-L-methionine + Reduced acceptor <=> (8S)-3',8-Cyclo-7,8-dihydroguanosine 5'-triphosphate + 5'-Deoxyadenosine + L-Methionine + Acceptor (R09394, EC 4.1.99.22). Catalysed by GTP 3',8-cyclase: moaA (D5125_08740).
* (8S)-3',8-Cyclo-7,8-dihydroguanosine 5'-triphosphate <=> Precursor Z. (8S)-3',8-Cyclo-7,8-dihydroguanosine 5'-triphosphate + H2O <=> Precursor Z + Diphosphate (R11372, EC 4.6.1.17). Catalysed by cyclic pyranopterin monophosphate synthase: moaC (D5125_09450).
* Molybdopterin <=> Adenylated molybdopterin. ATP + Molybdopterin <=> Diphosphate + Adenylated molybdopterin (R09726, EC 2.7.7.75). Catalysed by molybdopterin adenylyltransferase: moaB (D5125_08755).
* L-Serine <=> Pyruvate. L-Serine <=> Pyruvate + Ammonia (R00220, EC 4.3.1.19). Catalysed by threonine dehydratase: ilvA.
* 8-Amino-7-(carboxyamino)nonanoate <=> Dethiobiotin. 8-Amino-7-(carboxyamino)nonanoate + ATP <=> Dethiobiotin + ADP + Orthophosphate (R12934, EC 6.3.3.3). Catalysed by dethiobiotin synthetase: bioD.
* UDP-2-acetamido-2-deoxy-alpha-D-ribo-hex-3-uluronate <=> UDP-2-acetamido-3-amino-2,3-dideoxy-alpha-D-glucuronate. UDP-2-acetamido-2-deoxy-alpha-D-ribo-hex-3-uluronate + L-Glutamate <=> UDP-2-acetamido-3-amino-2,3-dideoxy-alpha-D-glucuronate + 2-Oxoglutarate (R10141, EC 2.6.1.98). Catalysed by UDP-2-acetamido-2-deoxy-ribo-hexuluronate aminotransferase: D5125_14725.
* GDP-mannose <=> GDP-4-dehydro-6-deoxy-D-mannose. GDP-mannose <=> GDP-4-dehydro-6-deoxy-D-mannose + H2O (R00888, EC 4.2.1.47). Catalysed by GDPmannose 4,6-dehydratase: gmd (D5125_04045).
* N6-(1,2-Dicarboxyethyl)-AMP <=> AMP. N6-(1,2-Dicarboxyethyl)-AMP <=> Fumarate + AMP (R01083, EC 4.3.2.2). Catalysed by adenylosuccinate lyase: purB.
* UMP <=> UDP. ATP + UMP <=> ADP + UDP (R00158, EC 2.7.4.22). Catalysed by uridylate kinase: pyrH (D5125_06045).
* Sulfate <=> Adenylyl sulfate. ATP + Sulfate <=> Diphosphate + Adenylyl sulfate (R00529, EC 2.7.7.4). Catalysed by sulfate adenylyltransferase: sat (D5125_12565).
* Adenylyl sulfate <=> 3'-Phosphoadenylyl sulfate. ATP + Adenylyl sulfate <=> ADP + 3'-Phosphoadenylyl sulfate (R00509, EC 2.7.1.25). Catalysed by adenylylsulfate kinase: cysC (D5125_11240).
* UDP-alpha-D-galactose <=> UDP-glucose. UDP-glucose <=> UDP-alpha-D-galactose (R00291, EC 5.1.3.2). Catalysed by UDP-glucose 4-epimerase: galE (D5125_02500).
* Adenylyl sulfate <=> Sulfite. AMP + Sulfite + FAD <=> Adenylyl sulfate + FADH2 (R08553, EC 1.8.99.2). Catalysed by adenylylsulfate reductase, subunit B: aprB (D5125_08065).
* Sulfite <=> Protein-trisulfide. Protein-trisulfide + NAD+ + 3 H2O <=> Protein dithiol + Sulfite + NADH + H+ (R00861, EC 1.8.1.22). Catalysed by dissimilatory sulfite reductase alpha subunit: dsrA (D5125_09855).
* Protein-trisulfide <=> Hydrogen sulfide. Hydrogen sulfide + Protein dithiol + 2 p-Benzoquinone <=> Protein-trisulfide + 2 Hydroquinone (R13227, EC 1.8.5.10). Catalysed by [DsrC]-trisulfide reductase subunit P: nrfD (D5125_09910).
* GMP <=> Guanosine. GMP + H2O <=> Guanosine + Orthophosphate (R01227, EC 3.1.3.5, 3.1.3.-). Catalysed by 5'/3'-nucleotidase: surE; GMP/IMP 5'-nucleotidase: yrfG.
* Sedoheptulose 7-phosphate <=> D-glycero-alpha-D-manno-Heptose 7-phosphate (R09769, EC 5.3.1.28). Catalysed by D-sedoheptulose 7-phosphate isomerase: D5125_13320.
* Chorismate <=> Prephenate (R01715, EC 5.4.99.5). Catalysed by chorismate mutase / prephenate dehydratase: pheA (D5125_14255).
* Prephenate <=> Phenylpyruvate. Prephenate <=> Phenylpyruvate + H2O + CO2 (R01373, EC 4.2.1.51). Catalysed by chorismate mutase / prephenate dehydratase: pheA.
* Phenylpyruvate <=> L-Phenylalanine. L-Phenylalanine + 2-Oxoglutarate <=> Phenylpyruvate + L-Glutamate (R00694, EC 2.6.1.9). Catalysed by histidinol-phosphate aminotransferase: D5125_15640.
* L-Arogenate <=> L-Phenylalanine. L-Arogenate <=> L-Phenylalanine + H2O + CO2 (R00691, EC 4.2.1.51). Catalysed by chorismate mutase / prephenate dehydratase: pheA.
* UDP-glucuronate <=> UDP-D-xylose. UDP-glucuronate <=> UDP-D-xylose + CO2 (R01384, EC 4.1.1.35). Catalysed by UDP-glucuronate decarboxylase: D5125_14895.
* gamma-L-Glutamyl-L-cysteine <=> Glutathione. ATP + gamma-L-Glutamyl-L-cysteine + Glycine <=> ADP + Orthophosphate + Glutathione (R00497, EC 6.3.2.3). Catalysed by glutathione synthase: gshB (D5125_03525).
* Nitrite <=> Ammonia. Ammonia + 3 NAD+ + 2 H2O <=> Nitrite + 3 NADH + 3 H+ (R00787, EC 1.7.1.4). Catalysed by nitrite reductase [NAD(P)H] small subunit: nirD (D5125_16690).
* Nitrite <=> Ammonia. Ammonia + 3 NADP+ + 2 H2O <=> Nitrite + 3 NADPH + 3 H+ (R00789, EC 1.7.1.4). Catalysed by nitrite reductase [NAD(P)H] small subunit: nirD.
* Starch <=> D-Glucose 1-phosphate. Starch + Orthophosphate <=> Amylose + D-Glucose 1-phosphate (R02111, EC 2.4.1.1). Catalysed by 4-alpha-glucanotransferase: malQ (D5125_12415).
* UDP-glucuronate <=> UDP-D-galacturonate (R01385, EC 5.1.3.6). Catalysed by UDP-glucuronate 4-epimerase: D5125_02155.
* Ubiquinone + NADH + H+ => Ubiquinol + NAD+. Ubiquinone + NADH + H+ + 4 H+ <=> Ubiquinol + NAD+ + 4 H+ (R11945, EC 7.1.1.2). Catalysed by NADH-quinone oxidoreductase subunit A: D5125_00385; NADH-quinone oxidoreductase subunit D: D5125_00495; NADH-quinone oxidoreductase subunit F: nuoF (D5125_00360); NADH-quinone oxidoreductase subunit I: nuoI (D5125_00345); NADH-quinone oxidoreductase subunit K: nuoK (D5125_00335); NADH-quinone oxidoreductase subunit L: nuoL (D5125_00330); NADH-quinone oxidoreductase subunit N: nuoN (D5125_00320).
* Thiosulfate <=> Sulfate. Thiosulfate + 5 H2O + 8 Ferricytochrome c <=> 2 Sulfate + 8 Ferrocytochrome c + 10 H+ (R10151). Catalysed by L-cysteine S-thiosulfotransferase: soxA (D5125_16330); L-cysteine S-thiosulfotransferase: soxX (D5125_16335); S-sulfosulfanyl-L-cysteine sulfohydrolase: soxB (D5125_05820); sulfur-oxidizing protein SoxY: soxY (D5125_16320); sulfur-oxidizing protein SoxZ: soxZ (D5125_16325).
* 2-Oxoadipate <=> Glutaryl-CoA. 2-Oxoadipate + CoA + NAD+ <=> Glutaryl-CoA + CO2 + NADH + H+ (R01933, EC 1.2.1.-). Catalysed by dihydrolipoyl dehydrogenase: D5125_00130; 2-oxoglutarate dehydrogenase E2 component (dihydrolipoamide succinyltransferase): odhB.
* Malonyl-[acyl-carrier protein] + Hexadecanoyl-[acp] <=> 3-Oxostearoyl-[acp]. Hexadecanoyl-[acp] + Malonyl-[acyl-carrier protein] <=> 3-Oxostearoyl-[acp] + Acyl-carrier protein + CO2 (R07762, EC 2.3.1.179). Catalysed by 3-oxoacyl-[acyl-carrier-protein] synthase II: fabF.
* 3-Oxostearoyl-[acp] <=> (3R)-3-Hydroxyoctadecanoyl-[acyl-carrier protein]. 3-Oxostearoyl-[acp] + NADPH + H+ <=> (3R)-3-Hydroxyoctadecanoyl-[acyl-carrier protein] + NADP+ (R07763, EC 1.1.1.100). Catalysed by 3-oxoacyl-[acyl-carrier protein] reductase: fabG.
* (3R)-3-Hydroxyoctadecanoyl-[acyl-carrier protein] <=> (2E)-Octadecenoyl-[acp]. (3R)-3-Hydroxyoctadecanoyl-[acyl-carrier protein] <=> (2E)-Octadecenoyl-[acp] + H2O (R07764, EC 2.3.1.-, 4.2.1.-). Catalysed by 3-hydroxyacyl-[acyl-carrier-protein] dehydratase: fabZ.
* Propanoyl-CoA <=> Propanoyl phosphate. Propanoyl-CoA + Orthophosphate <=> Propanoyl phosphate + CoA (R00921, EC 2.3.1.8). Catalysed by phosphate acetyltransferase: pta.
* L-Glutamate <=> L-Glutamine. L-Glutamine + H2O <=> L-Glutamate + Ammonia (R00256, EC 6.3.5.5). Catalysed by carbamoyl-phosphate synthase large subunit: carB; carbamoyl-phosphate synthase small subunit: carA.
* Acetate <=> Acetyl adenylate. ATP + Acetate <=> Diphosphate + Acetyl adenylate (R00316, EC 6.2.1.1). Catalysed by acetyl-CoA synthetase: acs.
* Acetyl adenylate <=> Acetyl-CoA. Acetyl adenylate + CoA <=> AMP + Acetyl-CoA (R00236, EC 6.2.1.1). Catalysed by acetyl-CoA synthetase: acs.
* Pyruvate <=> Acetyl-CoA. Pyruvate + CoA + NAD+ <=> Acetyl-CoA + CO2 + NADH + H+ (R00209, EC 1.2.1.104). Catalysed by pyruvate dehydrogenase E1 component: aceE (D5125_07980); dihydrolipoyl dehydrogenase: D5125_00130; pyruvate dehydrogenase E2 component (dihydrolipoyllysine-residue acetyltransferase): aceF (D5125_07975).
* Phosphoenolpyruvate <=> Pyruvate. Nucleoside triphosphate + Pyruvate <=> NDP + Phosphoenolpyruvate (R02320, EC 2.7.1.40). Catalysed by pyruvate kinase: pyk.
* Oxaloacetate <=> L-Aspartate. L-Aspartate + H2O + Oxygen <=> Oxaloacetate + Ammonia + Hydrogen peroxide (R00357, EC 1.4.3.16). Catalysed by L-aspartate oxidase: nadB.
* 2-Oxoglutarate <=> Succinyl-CoA. 2-Oxoglutarate + CoA + NAD+ <=> Succinyl-CoA + CO2 + NADH + H+ (R08549, EC 1.2.1.105). Catalysed by dihydrolipoyl dehydrogenase: D5125_00130; 2-oxoglutarate dehydrogenase E2 component (dihydrolipoamide succinyltransferase): odhB.
* Itaconate <=> Itaconyl-CoA. ATP + Itaconate + CoA <=> ADP + Orthophosphate + Itaconyl-CoA (R02404, EC 6.2.1.5). Catalysed by succinyl-CoA synthetase alpha subunit: sucD; succinyl-CoA synthetase beta subunit: sucC.
* D-Fructose 6-phosphate <=> D-Fructose 1,6-bisphosphate. Diphosphate + D-Fructose 6-phosphate <=> Orthophosphate + D-Fructose 1,6-bisphosphate (R00764, EC 2.7.1.90). Catalysed by ATP-dependent phosphofructokinase / diphosphate-dependent phosphofructokinase: D5125_06470.
* GDP <=> GTP. GTP + Pyruvate <=> GDP + Phosphoenolpyruvate (R00430, EC 2.7.1.40). Catalysed by pyruvate kinase: pyk.
* GTP <=> 3',5'-Cyclic GMP. GTP <=> 3',5'-Cyclic GMP + Diphosphate (R00434, EC 4.6.1.1). Catalysed by adenylate cyclase: D5125_05585, D5125_13540, D5125_14465.
* Xanthosine 5'-phosphate <=> Xanthosine. Xanthosine 5'-phosphate + H2O <=> Xanthosine + Orthophosphate (R02719, EC 3.1.3.5). Catalysed by 5'/3'-nucleotidase: surE.
* dGTP <=> dGMP. dGTP + H2O <=> dGMP + Diphosphate (R01855, EC 3.6.1.-). Catalysed by XTP/dITP diphosphohydrolase: rdgB (D5125_11925).
* dGTP <=> Deoxyguanosine. dGTP + H2O <=> Deoxyguanosine + Triphosphate (R01856, EC 3.1.5.1). Catalysed by dGTPase: dgt (D5125_08940).
* Deoxyguanosine <=> dGMP. dGMP + H2O <=> Deoxyguanosine + Orthophosphate (R01968, EC 3.1.3.5). Catalysed by 5'/3'-nucleotidase: surE.
* Tetrahydrofolate <=> 10-Formyltetrahydrofolate. L-Methionyl-tRNA + 10-Formyltetrahydrofolate <=> Tetrahydrofolate + N-Formylmethionyl-tRNA (R03940, EC 2.1.2.9). Catalysed by methionyl-tRNA formyltransferase: fmt (D5125_11630).
* Tetrahydrofolate <=> 5,10-Methenyltetrahydrofolate. 5'-Phosphoribosylglycinamide + 5,10-Methenyltetrahydrofolate + H2O <=> 5'-Phosphoribosyl-N-formylglycinamide + Tetrahydrofolate (R04326, EC 2.1.2.2). Catalysed by phosphoribosylglycinamide formyltransferase 1: purN.
* ATP <=> 3',5'-Cyclic AMP. ATP <=> 3',5'-Cyclic AMP + Diphosphate (R00089, EC 4.6.1.1). Catalysed by adenylate cyclase: D5125_05585, D5125_13540, D5125_14465.
* dATP <=> dADP. dATP + Pyruvate <=> dADP + Phosphoenolpyruvate (R01138, EC 2.7.1.40). Catalysed by pyruvate kinase: pyk.
* dAMP <=> Deoxyadenosine. dAMP + H2O <=> Deoxyadenosine + Orthophosphate (R02088, EC 3.1.3.5). Catalysed by 5'/3'-nucleotidase: surE.
* Dimethyl sulfide <=> Dimethyl sulfoxide. Dimethyl sulfide + 2 Ferricytochrome c2 + H2O <=> Dimethyl sulfoxide + 2 Ferrocytochrome c2 + 2 H+ (R09500, EC 1.8.2.4). Catalysed by dimethylsulfide dehydrogenase subunit alpha: D5125_02000.
* Dimethylallyl diphosphate <=> tRNA containing 6-isopentenyladenosine. Dimethylallyl diphosphate + tRNA adenine <=> Diphosphate + tRNA containing 6-isopentenyladenosine (R01122, EC 2.5.1.75). Catalysed by tRNA dimethylallyltransferase: miaA (D5125_04920).
* CTP <=> CMP. CTP + H2O <=> CMP + Diphosphate (R00515, EC 3.6.1.-). Catalysed by nucleoside triphosphate pyrophosphatase: maf (D5125_02300).
* CMP <=> Cytidine. CMP + H2O <=> Cytidine + Orthophosphate (R00511, EC 3.1.3.5). Catalysed by 5'/3'-nucleotidase: surE.
* Chitobiose <=> N-Acetyl-D-glucosamine. Chitobiose + H2O <=> 2 N-Acetyl-D-glucosamine (R00022, EC 3.2.1.52). Catalysed by beta-N-acetylhexosaminidase: nagZ (D5125_16095).
* Uroporphyrinogen I <=> Coproporphyrinogen I. Uroporphyrinogen I <=> Coproporphyrinogen I + 4 CO2 (R04972, EC 4.1.1.37). Catalysed by uroporphyrinogen decarboxylase: hemE.
* UMP <=> UTP. UTP + H2O <=> UMP + Diphosphate (R00662, EC 3.6.1.-). Catalysed by nucleoside triphosphate pyrophosphatase: maf.
* UMP <=> Uridine. UMP + H2O <=> Uridine + Orthophosphate (R00963, EC 3.1.3.5). Catalysed by 5'/3'-nucleotidase: surE.
* UMP <=> Uracil. UMP + Diphosphate <=> Uracil + 5-Phospho-alpha-D-ribose 1-diphosphate (R00966, EC 2.4.2.9). Catalysed by pyrimidine operon attenuation protein / uracil phosphoribosyltransferase: pyrR (D5125_11905).
* Thiamin diphosphate <=> Thiamin monophosphate. Thiamin diphosphate + H2O <=> Thiamin monophosphate + Orthophosphate (R00615, EC 3.6.1.-). Catalysed by ribosome biogenesis GTPase / thiamine phosphate phosphatase: rsgA.
* Menaquinone <=> Menaquinol. Menaquinone + H+ + NADH <=> Menaquinol + NAD+ (R02964, EC 1.6.5.2). Catalysed by NAD(P)H dehydrogenase (quinone): wrbA (D5125_05350).
* 2-Polyprenyl-6-methoxyphenol <=> 2-Polyprenyl-6-methoxy-1,4-benzoquinone. 2-Polyprenyl-6-methoxyphenol + Oxygen <=> 2-Polyprenyl-6-methoxy-1,4-benzoquinone + H2O (R08773, EC 1.14.13.-). Catalysed by 2-octaprenyl-6-methoxyphenol hydroxylase: ubiH.
* 2-Polyprenyl-6-methoxy-1,4-benzoquinone <=> 2-Polyprenyl-3-methyl-6-methoxy-1,4-benzoquinone. 2-Polyprenyl-6-methoxy-1,4-benzoquinone + S-Adenosyl-L-methionine <=> 2-Polyprenyl-3-methyl-6-methoxy-1,4-benzoquinone + S-Adenosyl-L-homocysteine (R08774). Catalysed by demethylmenaquinone methyltransferase / 2-methoxy-6-polyprenyl-1,4-benzoquinol methylase: ubiE.
* UDP-N-acetylmuramoyl-L-alanyl-D-glutamyl-6-carboxy-L-lysyl-D-alanyl-D-alanine <=> Undecaprenyl-diphospho-N-acetylmuramoyl-L-alanyl-D-glutamyl-meso-2,6-diaminopimeloyl-D-alanyl-D-alanine. UDP-N-acetylmuramoyl-L-alanyl-D-glutamyl-6-carboxy-L-lysyl-D-alanyl-D-alanine + di-trans,poly-cis-Undecaprenyl phosphate <=> UMP + Undecaprenyl-diphospho-N-acetylmuramoyl-L-alanyl-D-glutamyl-meso-2,6-diaminopimeloyl-D-alanyl-D-alanine (R05630, EC 2.7.8.13). Catalysed by phospho-N-acetylmuramoyl-pentapeptide-transferase: D5125_07125.
* Undecaprenyl-diphospho-N-acetylmuramoyl-L-alanyl-D-glutamyl-meso-2,6-diaminopimeloyl-D-alanyl-D-alanine <=> Undecaprenyl-diphospho-N-acetylmuramoyl-(N-acetylglucosamine)-L-alanyl-D-glutamyl-meso-2,6-diaminopimeloyl-D-alanyl-D-alanine. Undecaprenyl-diphospho-N-acetylmuramoyl-L-alanyl-D-glutamyl-meso-2,6-diaminopimeloyl-D-alanyl-D-alanine + UDP-N-acetyl-alpha-D-glucosamine <=> Undecaprenyl-diphospho-N-acetylmuramoyl-(N-acetylglucosamine)-L-alanyl-D-glutamyl-meso-2,6-diaminopimeloyl-D-alanyl-D-alanine + UDP (R05032, EC 2.4.1.227). Catalysed by UDP-N-acetylglucosamine--N-acetylmuramyl-(pentapeptide) pyrophosphoryl-undecaprenol N-acetylglucosamine transferase: murG (D5125_07110).
* Nicotinate D-ribonucleotide <=> Nicotinate D-ribonucleoside. Nicotinate D-ribonucleotide + H2O <=> Nicotinate D-ribonucleoside + Orthophosphate (R03346, EC 3.1.3.5). Catalysed by 5'/3'-nucleotidase: surE.
* dGDP <=> dGTP. dGTP + Pyruvate <=> dGDP + Phosphoenolpyruvate (R01858, EC 2.7.1.40). Catalysed by pyruvate kinase: pyk.
* dGDP <=> dGMP. ATP + dGMP <=> ADP + dGDP (R02090, EC 2.7.4.8). Catalysed by guanylate kinase: gmk.
* L-Alanine <=> D-Alanine (R00401, EC 5.1.1.1). Catalysed by alanine racemase: alr (D5125_10345).
* Indole <=> L-Tryptophan. L-Serine + Indole <=> L-Tryptophan + H2O (R00674, EC 4.2.1.20). Catalysed by tryptophan synthase alpha chain: D5125_14145; tryptophan synthase beta chain: trpB.
* dTTP <=> dTMP. dTTP + H2O <=> dTMP + Diphosphate (R11323, EC 3.6.1.-). Catalysed by nucleoside triphosphate pyrophosphatase: maf.
* Thymidine <=> dTMP. dTMP + H2O <=> Thymidine + Orthophosphate (R01569, EC 3.1.3.5). Catalysed by 5'/3'-nucleotidase: surE.
* 7,8-Diaminononanoate <=> 8-Amino-7-(carboxyamino)nonanoate. 7,8-Diaminononanoate + CO2 <=> 8-Amino-7-(carboxyamino)nonanoate (R12933, EC 6.3.3.3). Catalysed by dethiobiotin synthetase: bioD.
* HCO3- <=> CO2. HCO3- + H+ <=> CO2 + H2O (R10092, EC 4.2.1.1). Catalysed by carbonic anhydrase: D5125_10075.
* Maltose <=> D-Glucose. Amylose + n D-Glucose <=> n Maltose (R05196, EC 2.4.1.25). Catalysed by 4-alpha-glucanotransferase: malQ.
* O-Acetyl-L-serine <=> S-Sulfo-L-cysteine. O-Acetyl-L-serine + Thiosulfate <=> S-Sulfo-L-cysteine + Acetate (R03132, EC 2.5.1.144). Catalysed by S-sulfo-L-cysteine synthase (O-acetyl-L-serine-dependent): cysM (D5125_16070).
* Propanoate <=> Propanoyl-CoA. ATP + Propanoate + CoA <=> AMP + Diphosphate + Propanoyl-CoA (R00925, EC 6.2.1.1, 6.2.1.17). Catalysed by acetyl-CoA synthetase: acs; propionyl-CoA synthetase: D5125_15610.
* D-Tagatose 6-phosphate <=> D-Tagatose 1,6-bisphosphate. D-Tagatose 6-phosphate + ATP <=> D-Tagatose 1,6-bisphosphate + ADP (R03236, EC 2.7.1.11). Catalysed by ATP-dependent phosphofructokinase / diphosphate-dependent phosphofructokinase: D5125_06470.
* N1-[(S)-3-amino-3-carboxypropyl]agmatine <=> N1-(3-Aminopropyl)agmatine. N1-[(S)-3-amino-3-carboxypropyl]agmatine <=> N1-(3-Aminopropyl)agmatine + CO2 (R13284, EC 4.1.1.127). Catalysed by carboxyaminopropylagmatine decarboxylase: nspC (D5125_07435).
* 3'-Phosphoadenylyl sulfate <=> Adenylyl sulfate. 3'-Phosphoadenylyl sulfate + H2O <=> Adenylyl sulfate + Orthophosphate (R00508, EC 3.1.3.7). Catalysed by 3'(2'), 5'-bisphosphate nucleotidase: cysQ (D5125_11245).
* sn-Glycerol 3-phosphate <=> 1-Acyl-sn-glycerol 3-phosphate. Acyl phosphate + sn-Glycerol 3-phosphate <=> 1-Acyl-sn-glycerol 3-phosphate + Orthophosphate (R12241, EC 2.3.1.275). Catalysed by acyl phosphate:glycerol-3-phosphate acyltransferase: plsY (D5125_03075).
* CDP-diacylglycerol <=> Phosphatidylglycerophosphate. CDP-diacylglycerol + sn-Glycerol 3-phosphate <=> CMP + Phosphatidylglycerophosphate (R01801, EC 2.7.8.5). Catalysed by CDP-diacylglycerol---glycerol-3-phosphate 3-phosphatidyltransferase: pgsA (D5125_07795).
* D-Glucose 6-phosphate <=> D-Fructose 6-phosphate (R00771, EC 5.3.1.9). Catalysed by glucose-6-phosphate isomerase: pgi.
* Glutathione <=> Cys-Gly. Glutathione + H2O <=> Cys-Gly + L-Glutamate (R00494, EC 3.4.19.13). Catalysed by gamma-glutamyltranspeptidase / glutathione hydrolase: ggt (D5125_10655).
* Cys-Gly <=> Glycine + L-Cysteine. Cys-Gly + H2O <=> L-Cysteine + Glycine (R00899, EC 3.4.11.2). Catalysed by aminopeptidase N: pepN (D5125_15995).
* Glutathione <=> (5-L-Glutamyl)-L-amino acid. Glutathione + L-Amino acid <=> Cys-Gly + (5-L-Glutamyl)-L-amino acid (R01262, EC 2.3.2.2). Catalysed by gamma-glutamyltranspeptidase / glutathione hydrolase: ggt.
* R-S-Glutathione <=> R-S-Cysteinylglycine. R-S-Glutathione + H2O <=> R-S-Cysteinylglycine + L-Glutamate (R03916, EC 2.3.2.2). Catalysed by gamma-glutamyltranspeptidase / glutathione hydrolase: ggt.
* R-S-Cysteinylglycine <=> S-Substituted L-cysteine. R-S-Cysteinylglycine + H2O <=> S-Substituted L-cysteine + Glycine (R04951, EC 3.4.11.2). Catalysed by aminopeptidase N: pepN.
* Trithionate <=> HSO3-. Trithionate + HO- + NAD+ + 2 H2O <=> 3 HSO3- + NADH + H+ (R00295, EC 1.8.1.22). Catalysed by dissimilatory sulfite reductase alpha subunit: dsrA.
* ITP <=> IMP. ITP + H2O <=> IMP + Diphosphate (R00720, EC 3.6.1.66). Catalysed by XTP/dITP diphosphohydrolase: rdgB.
* ADP-ribose <=> D-Ribose 5-phosphate. ADP-ribose + H2O <=> AMP + D-Ribose 5-phosphate (R01054, EC 3.6.1.-). Catalysed by ADP compounds hydrolase: nudE (D5125_11115).
* Deoxycytidine <=> dCMP. dCMP + H2O <=> Deoxycytidine + Orthophosphate (R01664, EC 3.1.3.5). Catalysed by 5'/3'-nucleotidase: surE.
* 2-Keto-D-gluconic acid <=> D-Gluconic acid. D-Gluconic acid + FAD <=> 2-Keto-D-gluconic acid + FADH2 (R01741, EC 1.1.99.3). Catalysed by gluconate 2-dehydrogenase gamma chain: D5125_14350.
* Nicotinamide-beta-riboside <=> Nicotinamide D-ribonucleotide. Nicotinamide D-ribonucleotide + H2O <=> Nicotinamide-beta-riboside + Orthophosphate (R02323, EC 3.1.3.5). Catalysed by 5'/3'-nucleotidase: surE.
* Nicotinamide D-ribonucleotide <=> NAD+. ATP + Nicotinamide D-ribonucleotide <=> Diphosphate + NAD+ (R00137, EC 2.7.7.18). Catalysed by nicotinate-nucleotide adenylyltransferase: nadD.
* Deoxyuridine <=> dUMP. dUMP + H2O <=> Deoxyuridine + Orthophosphate (R02102, EC 3.1.3.5). Catalysed by 5'/3'-nucleotidase: surE.
* (R)-S-Lactoylglutathione <=> Methylglyoxal. (R)-S-Lactoylglutathione <=> Glutathione + Methylglyoxal (R02530, EC 4.4.1.5). Catalysed by lactoylglutathione lyase: gloA (D5125_11210).
* beta-D-Fructose 6-phosphate <=> alpha-D-Glucose 6-phosphate. alpha-D-Glucose 6-phosphate <=> beta-D-Fructose 6-phosphate (R02740, EC 5.3.1.9). Catalysed by glucose-6-phosphate isomerase: pgi.
* 3-Oxoacyl-[acyl-carrier protein] <=> (3R)-3-Hydroxyacyl-[acyl-carrier protein]. (3R)-3-Hydroxyacyl-[acyl-carrier protein] + NADP+ <=> 3-Oxoacyl-[acyl-carrier protein] + NADPH + H+ (R02767, EC 1.1.1.100). Catalysed by 3-oxoacyl-[acyl-carrier protein] reductase: fabG.
* (3R)-3-Hydroxyacyl-[acyl-carrier protein] <=> trans-2,3-Dehydroacyl-[acyl-carrier protein]. (3R)-3-Hydroxyacyl-[acyl-carrier protein] <=> trans-2,3-Dehydroacyl-[acyl-carrier protein] + H2O (R10208, EC 4.2.1.59). Catalysed by 3-hydroxyacyl-[acyl-carrier protein] dehydratase / trans-2-decenoyl-[acyl-carrier protein] isomerase: fabA; 3-hydroxyacyl-[acyl-carrier-protein] dehydratase: fabZ.
* UDPMurNAc(oyl-L-Ala-D-gamma-Glu-L-Lys-D-Ala-D-Ala) <=> MurAc(oyl-L-Ala-D-gamma-Glu-L-Lys-D-Ala-D-Ala)-diphospho-undecaprenol. UDPMurNAc(oyl-L-Ala-D-gamma-Glu-L-Lys-D-Ala-D-Ala) + di-trans,poly-cis-Undecaprenyl phosphate <=> UMP + MurAc(oyl-L-Ala-D-gamma-Glu-L-Lys-D-Ala-D-Ala)-diphospho-undecaprenol (R05629, EC 2.7.8.13). Catalysed by phospho-N-acetylmuramoyl-pentapeptide-transferase: D5125_07125.
* MurAc(oyl-L-Ala-D-gamma-Glu-L-Lys-D-Ala-D-Ala)-diphospho-undecaprenol <=> Undecaprenyl-diphospho-N-acetylmuramoyl-(N-acetylglucosamine)-L-alanyl-gamma-D-glutamyl-L-lysyl-D-alanyl-D-alanine. MurAc(oyl-L-Ala-D-gamma-Glu-L-Lys-D-Ala-D-Ala)-diphospho-undecaprenol + UDP-N-acetyl-alpha-D-glucosamine <=> Undecaprenyl-diphospho-N-acetylmuramoyl-(N-acetylglucosamine)-L-alanyl-gamma-D-glutamyl-L-lysyl-D-alanyl-D-alanine + UDP (R05662, EC 2.4.1.227). Catalysed by UDP-N-acetylglucosamine--N-acetylmuramyl-(pentapeptide) pyrophosphoryl-undecaprenol N-acetylglucosamine transferase: murG.
* XTP <=> Xanthosine 5'-phosphate. XTP + H2O <=> Xanthosine 5'-phosphate + Diphosphate (R02720, EC 3.6.1.66). Catalysed by XTP/dITP diphosphohydrolase: rdgB.
* UDP-N-acetylmuramoyl-L-alanine <=> UDP-N-acetylmuramate. ATP + UDP-N-acetylmuramate + L-Alanine <=> ADP + Orthophosphate + UDP-N-acetylmuramoyl-L-alanine (R03193, EC 6.3.2.8). Catalysed by UDP-N-acetylmuramate--alanine ligase: murC (D5125_07105).
* 3'-AMP <=> Adenosine. 3'-AMP + H2O <=> Adenosine + Orthophosphate (R01562, EC 3.1.3.6). Catalysed by 5'/3'-nucleotidase: surE.
* 3'-UMP <=> Uridine. 3'-UMP + H2O <=> Uridine + Orthophosphate (R01877, EC 3.1.3.6). Catalysed by 5'/3'-nucleotidase: surE.
* Carbamate <=> Carbamoyl phosphate. ATP + Carbamate <=> ADP + Carbamoyl phosphate (R01395, EC 6.3.5.5). Catalysed by carbamoyl-phosphate synthase large subunit: carB; carbamoyl-phosphate synthase small subunit: carA.
* Phylloquinone <=> Phylloquinol. Phylloquinone + NADH + H+ <=> Phylloquinol + NAD+ (R03816, EC 1.6.5.2). Catalysed by NAD(P)H dehydrogenase (quinone): wrbA.
* Glutaminyl-tRNA <=> L-Glutamyl-tRNA(Gln). Glutaminyl-tRNA + L-Glutamate + Orthophosphate + ADP <=> L-Glutamyl-tRNA(Gln) + L-Glutamine + ATP + H2O (R03905, EC 6.3.5.7). Catalysed by aspartyl-tRNA(Asn)/glutamyl-tRNA(Gln) amidotransferase subunit A: gatA (D5125_08665); aspartyl-tRNA(Asn)/glutamyl-tRNA(Gln) amidotransferase subunit B: gatB (D5125_08660); aspartyl-tRNA(Asn)/glutamyl-tRNA(Gln) amidotransferase subunit C: gatC (D5125_08670).
* 3'-CMP <=> Cytidine. 3'-CMP + H2O <=> Cytidine + Orthophosphate (R02370, EC 3.1.3.6). Catalysed by 5'/3'-nucleotidase: surE.
* Selenohomocysteine <=> L-Selenomethionine. Selenohomocysteine + 5-Methyltetrahydropteroyltri-L-glutamate <=> L-Selenomethionine + Tetrahydropteroyltri-L-glutamate (R09365, EC 2.1.1.13). Catalysed by 5-methyltetrahydrofolate--homocysteine methyltransferase: metH.
* L-Selenomethionine <=> Selenomethionyl-tRNA(Met). ATP + L-Selenomethionine + tRNA(Met) <=> AMP + Diphosphate + Selenomethionyl-tRNA(Met) (R04773, EC 6.1.1.10). Catalysed by methionyl-tRNA synthetase: metG (D5125_16920).
* Guanosine 3'-phosphate <=> Guanosine. Guanosine 3'-phosphate + H2O <=> Guanosine + Orthophosphate (R02148, EC 3.1.3.6). Catalysed by 5'/3'-nucleotidase: surE.
* gamma-L-Glutamyl-L-2-aminobutyrate <=> Ophthalmate. ATP + gamma-L-Glutamyl-L-2-aminobutyrate + Glycine <=> ADP + Orthophosphate + Ophthalmate (R10994, EC 6.3.2.3). Catalysed by glutathione synthase: gshB.
* Acyl-[acyl-carrier protein] <=> Acyl phosphate. Acyl-[acyl-carrier protein] + Orthophosphate <=> Acyl phosphate + Acyl-carrier protein (R12240, EC 2.3.1.274). Catalysed by phosphate acyltransferase: plsX (D5125_14580).
* Acyl-[acyl-carrier protein] + Malonyl-[acyl-carrier protein] <=> 3-Oxoacyl-[acyl-carrier protein] + CO2 + Acyl-carrier protein (R02768, EC 2.3.1.179). Catalysed by 3-oxoacyl-[acyl-carrier-protein] synthase II: fabF.

Other genes on the map:
* ccoN (D5125_02610): cytochrome c oxidase cbb3-type subunit I [K00404; EC 7.1.1.9]
* ccoO (D5125_02615): cytochrome c oxidase cbb3-type subunit II [K00405]
* ccoP (D5125_02625): cytochrome c oxidase cbb3-type subunit III [K00406]
* petA (D5125_08860): ubiquinol-cytochrome c reductase iron-sulfur subunit [K00411; EC 7.1.1.8]
* D5125_08865: cytochrome b N-terminal domain-containing protein [K00412]
* atpB (D5125_07240): F-type H+-transporting ATPase subunit a [K02108]
* atpE (D5125_07235): F-type H+-transporting ATPase subunit c [K02110]
* atpD (D5125_07210): F-type H+/Na+-transporting ATPase subunit beta [K02112; EC 7.1.2.2, 7.2.2.1]
* atpG (D5125_07215): F-type H+-transporting ATPase subunit gamma [K02115]
* mrcB (D5125_02565): penicillin-binding protein 1B [K05365; EC 2.4.99.28, 3.4.16.4]
* pbpC (D5125_00740): penicillin-binding protein 1C [K05367; EC 2.4.99.28]
* mrdA (D5125_08695): penicillin-binding protein 2 [K05515; EC 3.4.16.4]

Modules complete in this genome:
* Valine/isoleucine biosynthesis, pyruvate => valine / 2-oxobutanoate => isoleucine (M00019)
* Shikimate pathway, phosphoenolpyruvate + erythrose-4P => chorismate (M00022)
* Tryptophan biosynthesis, chorismate => tryptophan (M00023)
* Histidine biosynthesis, PRPP => histidine (M00026)
* Ornithine biosynthesis, glutamate => ornithine (M00028)
* De novo purine biosynthesis, PRPP + glutamine => IMP (M00048)
* Cytochrome c oxidase, cbb3-type (M00156)
* Ectoine biosynthesis, aspartate => ectoine (M00033)
* CMP-KDO biosynthesis, ribulose-5P => CMP-KDO (M00063)
* NADH:quinone oxidoreductase, prokaryotes (M00144)
* Succinate dehydrogenase, prokaryotes (M00149)
* Citrate cycle, first carbon oxidation, oxaloacetate => 2-oxoglutarate (M00010)
* Glycolysis, core module involving three-carbon compounds (M00002)
* Pentose phosphate pathway, oxidative phase, glucose-6P => ribulose-5P (M00006)
* Glycolysis (Embden-Meyerhof pathway), glucose => pyruvate (M00001)
* Ubiquinone biosynthesis, prokaryotes, chorismate (+ polyprenyl-PP) => ubiquinol (M00117)
* Lysine biosynthesis, succinyl-DAP pathway, aspartate => lysine (M00016)
* Coenzyme A biosynthesis, pantothenate => CoA (M00120)
* Heme biosynthesis, plants and bacteria, glutamate => heme (M00121)
* Biotin biosynthesis, pimeloyl-ACP/CoA => biotin (M00123)
* Denitrification, nitrate => nitrogen (M00529)
* Cytochrome bc1 complex respiratory unit (M00151)
* UDP-Glc biosynthesis, Glc => UDP-Glc (M00549)
* Sulfur oxidation, SOX system, thiosulfate => sulfate (M00595)
* Isoleucine biosynthesis, threonine => 2-oxobutanoate => isoleucine (M00570)
* Pimeloyl-ACP biosynthesis, BioC-BioH pathway, malonyl-ACP => pimeloyl-ACP (M00572)
* F-type ATPase, prokaryotes and chloroplasts (M00157)
* Phosphate acetyltransferase-acetate kinase pathway, acetyl-CoA => acetate (M00579)
* Leucine biosynthesis, 2-oxoisovalerate => 2-oxoisocaproate (M00432)
* Fatty acid biosynthesis, elongation (M00083)
* Pyruvate oxidation, pyruvate => acetyl-CoA (M00307)
* Phosphatidylethanolamine (PE) biosynthesis, PA => PS => PE (M00093)
* dTDP-L-Rha biosynthesis, Glc-1P => dTDP-L-Rha (M00793)
* Glycogen biosynthesis, glucose-1P => glycogen/starch (M00854)
* Lipoic acid biosynthesis, plants and bacteria, octanoyl-ACP => dihydrolipoyl-E2/H (M00881)
* UDP-GlcNAc biosynthesis, prokaryotes, Fru-6P => UDP-GlcNAc (M00909)
* UDP-MurNAc biosynthesis, Fru-6P => UDP-MurNAc (M00995)
* UDP-GlcA/GalA biosynthesis, UDP-Glc => UDP-GlcA => UDP-GalA (M00999)
* UDP-Galf biosynthesis, UDP-Glc => UDP-Galf (M01004)
